Arginine and proline metabolism in an organism or community that the file does not name
Subsystem of SRR9274813.asm1 (Gibbons-Lab/2021_microbiome_course_data), a genome-scale metabolic model of an organism or community that the file does not name. It holds 29 reactions and 19 genes.
The model file names no subsystems; reactions are grouped by the subsystem or pathway that their identifiers have in BiGG, VMH, KEGG or MetaCyc, so a group may be only a fragment of its pathway.

- 4-Aminobutanoate + 2-Oxoglutarate -> L-Glutamate + Succinic semialdehyde in the cytosol. 4-aminobutyrate transaminase (EC 2.6.1.19), encoded by k141_30_29. Rhea 23352, 23353; KEGG R01648; MetaNetX MNXR95186.
- Acetyl-CoA + L-Glutamate -> N-Acetyl-L-glutamate + CoA + H+ in the cytosol. N-acetylglutamate synthase (EC 2.3.1.1), encoded by k141_30_30 or k141_30_31. Rhea 24292, 24293; KEGG R00259; MetaNetX MNXR95259.
- N-Acetyl-L-glutamate + ATP -> N-Acetyl-L-glutamyl 5-phosphate + ADP in the cytosol. Acetylglutamate kinase (EC 2.7.2.8), encoded by k141_30_30. Rhea 14629, 14630; KEGG R02649; MetaNetX MNXR95256.
- N-Acetyl-L-glutamate 5-semialdehyde + NADP+ + Phosphate <-> N-Acetyl-L-glutamyl 5-phosphate + H+ + NADPH in the cytosol. N-acetyl-g-glutamyl-phosphate reductase (EC 1.2.1.38), encoded by k141_30_32. Rhea 21588, 21589; KEGG R03443; MetaNetX MNXR95530.
- N2-Acetyl-L-ornithine + 2-Oxoglutarate <-> N-Acetyl-L-glutamate 5-semialdehyde + L-Glutamate in the cytosol. Acetylornithine transaminase (EC 2.6.1.11), encoded by k141_30_29. Rhea 18049, 18050; KEGG R02283; MetaNetX MNXR95388.
- ATP + L-Glutamate -> ADP + L-Glutamate 5-phosphate in the cytosol. Glutamate 5-kinase (EC 2.7.2.11), encoded by k141_30_8 or k141_50_142. Rhea 14877, 14878; KEGG R00239; MetaNetX MNXR100277.
- L-Glutamate 5-phosphate + H+ + NADPH -> L-Glutamate 5-semialdehyde + NADP+ + Phosphate in the cytosol. Glutamate-5-semialdehyde dehydrogenase (EC 1.2.1.41), encoded by k141_30_8. Rhea 19541, 19542; KEGG R03313; MetaNetX MNXR99896.
- L-Glutamate 5-semialdehyde -> 1-Pyrroline-5-carboxylate + H2O + H+ in the cytosol. L-glutamate 5-semialdehyde dehydratase (spontaneous), spontaneous (no gene). Rhea 28234, 28235; KEGG R03314; MetaNetX MNXR99897.
- 1-Pyrroline-5-carboxylate + 2 H+ + NADPH -> NADP+ + L-Proline in the cytosol. Pyrroline-5-carboxylate reductase (EC 1.5.1.2), encoded by k141_49_19. Rhea 14109, 14110; KEGG R01251; MetaNetX MNXR102302.
- 1-Pyrroline-5-carboxylate + 2 H+ + NADH -> NAD+ + L-Proline in the cytosol. Pyrroline-5-carboxylate reductase(nadh) (EC 1.5.1.2, 1.5.99.8), encoded by k141_49_19. Rhea 14105, 14106; KEGG R01248; MetaNetX MNXR102303.
- 2-Oxoglutarate + Ornithine <-> L-Glutamate 5-semialdehyde + L-Glutamate in the cytosol. Ornithine transaminase (EC 2.6.1.13), encoded by k141_30_29. Rhea 25160, 25161; KEGG R00667; MetaNetX MNXR102220.
- L-Glutamate 5-phosphate + H+ + NADH -> L-Glutamate 5-semialdehyde + NAD+ + Phosphate in the cytosol. Glutamate 5 semialdehyde dehydrogenase (EC 1.2.1.41), encoded by k141_30_8. MetaNetX MNXR99898.
- H2O + NAD+ + Succinic semialdehyde -> 2 H+ + NADH + Succinate in the cytosol. Succinate-semialdehyde dehydrogenase (NAD) (EC 1.2.1.16, 1.2.1.24), encoded by k141_50_68. Rhea 13217, 13218; KEGG R00713; MetaNetX MNXR104540.
- H2O + NADP+ + Succinic semialdehyde -> 2 H+ + NADPH + Succinate in the cytosol. Succinate-semialdehyde dehydrogenase (NADP) (EC 1.2.1.16, 1.2.1.79), encoded by k141_50_68. Rhea 13213, 13214; KEGG R00714; MetaNetX MNXR104541.
- N2-Acetyl-L-ornithine + H2O -> Acetate + Ornithine in the cytosol. Acetylornithine deacetylase (EC 3.5.1.14, 3.5.1.16), encoded by k141_30_31 or k141_8_8. Rhea 15941, 15942; KEGG R00669; MetaNetX MNXR95377.
- Carbamoyl phosphate + Ornithine <-> L-Citrulline + H+ + Phosphate in the cytosol. Ornithine carbamoyltransferase (EC 2.1.3.3), encoded by k141_30_28. Rhea 19513, 19514; KEGG R01398; MetaNetX MNXR102137.
- L-Aspartate + ATP + L-Citrulline -> AMP + N(omega)-(L-Arginino)succinate + H+ + Diphosphate in the cytosol. Argininosuccinate synthase (EC 6.3.4.5), encoded by k141_30_25 or k141_30_26. Rhea 10932, 10933; KEGG R01954; MetaNetX MNXR138060.
- N(omega)-(L-Arginino)succinate <-> L-Arginine + Fumarate in the cytosol. Argininosuccinate lyase (EC 4.3.2.1), encoded by k141_30_25 or k141_49_72. Rhea 24020, 24021; KEGG R01086; MetaNetX MNXR138059.
- L-Arginine + Pyruvate <-> 2-Oxoarginine + L-Alanine in the cytosol. L Arginine pyruvate transaminase (EC 2.6.1.84), encoded by k141_50_141. Rhea 13833, 13834; KEGG R08197; MetaNetX MNXR96038.
- S-Adenosyl-L-methionine + H+ -> S-Adenosylmethioninamine + CO2 in the cytosol. Adenosylmethionine decarboxylase (EC 4.1.1.50), no gene assigned. Rhea 15981, 15982; KEGG R00178; MetaNetX MNXR95455.
- S-Adenosylmethioninamine + Putrescine -> 5-Methylthioadenosine + H+ + Spermidine in the cytosol. Spermidine synthase (EC 2.5.1.16), no gene assigned. Rhea 12721, 12722; KEGG R01920; MetaNetX MNXR95860.
- 5-Methylthioadenosine + H2O -> 5-Methylthio-D-ribose + Adenine in the cytosol. Methylthioadenosine nucleosidase (EC 3.2.2.16, 3.2.2.9), encoded by k141_50_111. Rhea 13617, 13618; KEGG R01401; MetaNetX MNXR101744.
- 5-Methylthio-D-ribose + ATP -> 5-Methylthio-5-deoxy-D-ribose 1-phosphate + ADP + H+ in the cytosol. 5-methylthioribose kinase (EC 2.7.1.100), no gene assigned. Rhea 22312, 22313; KEGG R04143; MetaNetX MNXR101760.
- 5-Methylthio-5-deoxy-D-ribose 1-phosphate <-> 5-Methylthio-5-deoxy-D-ribulose 1-phosphate in the cytosol. 5-methylthioribose-1-phosphate isomerase (EC 5.3.1.23), no gene assigned. Rhea 19989, 19990; KEGG R04420; MetaNetX MNXR101759.
- 2 ATP + L-Glutamine + H2O + Bicarbonate -> 2 ADP + Carbamoyl phosphate + L-Glutamate + 2 H+ + Phosphate in the cytosol. Carbamoyl-phosphate synthase (glutamine-hydrolysing) (EC 6.3.5.5), encoded by k141_21_52 or k141_49_91 or k141_49_92 or (k141_41_221 and k141_49_91) or (k141_49_91 and k141_49_92). Rhea 18633, 18634; KEGG R00575; MetaNetX MNXR96485.
- 2-Oxoglutarate + L erythro 4 Hydroxyglutamate -> 4 Hydroxy 2 oxoglutarate + L-Glutamate in the cytosol. L erythro 4 Hydroxyglutamate2 oxoglutarate aminotransferase (EC 2.6.1.23), encoded by k141_50_141. MetaNetX MNXR97908.
- L 1 Pyrroline 3 hydroxy 5 carboxylate + 2 H+ + NADPH <-> Trans 4 Hydroxy L proline + NADP+ in the cytosol. L hydroxyproline reductase  NADP (EC 1.5.1.12, 1.5.1.2), encoded by k141_49_19. KEGG R03293; MetaNetX MNXR100699.
- Trans 4 Hydroxy L proline + NAD+ <-> L 1 Pyrroline 3 hydroxy 5 carboxylate + 2 H+ + NADH in the cytosol. Trans-4-Hydroxy-L-proline:NAD+ 5-oxidoreductase Arginine and proline metabolism EC:1.5.1.2 (EC 1.5.1.12), encoded by k141_49_19. KEGG R03291; MetaNetX MNXR100698.
- L 1 Pyrroline 3 hydroxy 5 carboxylate + 2 H2O + NAD+ -> L erythro 4 Hydroxyglutamate + H+ + NADH in the cytosol. L-1-pyrroline-3-hydroxy-5-carboxylate dehydrogenase (EC 1.2.1.88, 1.5.1.12), no gene assigned. Rhea 31155, 31156; KEGG R04444; MetaNetX MNXR102616.

Genes: k141_30_29, k141_30_30, k141_30_31, k141_8_8, k141_30_32, k141_30_25, k141_49_72, k141_30_26, k141_50_141, k141_21_52, k141_49_91, k141_49_92, k141_41_221, k141_30_8, k141_50_142, k141_49_19, k141_50_111, k141_30_28, k141_50_68